Pathway: Biosynthesis of various plant secondary metabolites - Nocardioides sp. WV_118_6
KEGG pathway nocw00999
Organism: Nocardioides sp. WV_118_6 (Prokaryotes > Bacteria > Actinomycetota > Nocardioides)
Projected from a reference pathway through KEGG orthologs, so not all of it need apply to this organism.
Only part of this genome's gene assignments is listed here.
Class: Metabolism > Biosynthesis of other secondary metabolites

Reactions
  L-Methionine => S-Adenosyl-L-methionine. Orthophosphate + Diphosphate + S-Adenosyl-L-methionine <=> ATP + L-Methionine + H2O (R00177, EC 2.5.1.6). Catalysed by S-adenosylmethionine synthetase: metK (ABFU82_07680).
